# Flagellar assembly - Sulfurospirillum diekertiae ACSTCE
KEGG pathway sult02040
Organism: Sulfurospirillum diekertiae ACSTCE (Prokaryotes > Bacteria > Campylobacterota > Sulfurospirillum)
The steps and any description are KEGG's general ones. This genome's genes are matched to them by orthology.
Only part of this genome's gene assignments is listed here.
Class: Cellular Processes > Cell motility

## Genes
  flgA (FA592_00685): flagellar basal body P-ring formation protein FlgA [K02386]
  flgB (FA592_02835): flagellar basal-body rod protein FlgB [K02387]
  flgC (FA592_02830): flagellar basal-body rod protein FlgC [K02388]
  flgG (FA592_02220): flagellar basal-body rod protein FlgG [K02392]
  flgH (FA592_13620): flagellar L-ring protein FlgH [K02393]
  flgK (FA592_13105): flagellar hook-associated protein 1 [K02396]
  flhA (FA592_01140): flagellar biosynthesis protein FlhA [K02400]
  flhB (FA592_08480): flagellar biosynthesis protein FlhB [K02401]
  FA592_08825: RNA polymerase sigma factor FliA [K02405]
  fliD (FA592_13060): flagellar hook-associated protein 2 [K02407]
  fliE (FA592_02825): flagellar hook-basal body complex protein FliE [K02408]
  fliF (FA592_08330): flagellar M-ring protein FliF [K02409]
  fliG (FA592_08335): flagellar motor switch protein FliG [K02410]
  fliH (FA592_08340): flagellar assembly protein FliH [K02411]
  fliI (FA592_06115): flagellum-specific ATP synthase [K02412; EC 7.4.2.8]
  fliM (FA592_08830): flagellar motor switch protein FliM [K02416]
  fliY (FA592_08835): flagellar motor switch protein FliN [K02417]
  fliN (FA592_10295): flagellar motor switch protein FliN [K02417]
  fliP (FA592_13195): flagellar biosynthesis protein FliP [K02419]
  fliQ (FA592_06860): flagellar biosynthesis protein FliQ [K02420]
  fliR (FA592_09630): flagellar biosynthesis protein FliR [K02421]
  fliS (FA592_13055): flagellar secretion chaperone FliS [K02422]
  motA (FA592_12955): chemotaxis protein MotA [K02556]
  motB (FA592_12950): chemotaxis protein MotB [K02557]
  rpoD (FA592_02230): RNA polymerase primary sigma factor [K03086]
